bin_176 (David-Lee86/min-com-choc): guanosine deoxyribonucleotides de novo biosynthesis II
Organism: an organism or community that the file does not name
4 reactions and 8 genes.

- GDP + a reduced NrdH glutaredoxin-like protein → dGDP + an oxidized NrdH glutaredoxin-like protein + H2O in the cytosol. RXN0-748, encoded by (bin_176_contig11_91457_92074_-) or (bin_176_contig11_93399_93629_-) or (bin_176_contig11_92052_92978_-) or (bin_176_contig11_92939_93436_-) or (bin_176_contig11_89769_90740_-).
- ATP + dGDP → ADP + dGTP in the cytosol. ATP:nucleoside-diphosphate phosphatransferase, no gene assigned.
- GDP + a reduced thioredoxin → dGDP + an oxidized thioredoxin + H2O in the cytosol. GDPREDUCT-RXN, encoded by (bin_176_contig11_91457_92074_-) or (bin_176_contig11_93399_93629_-) or (bin_176_contig11_92052_92978_-) or (bin_176_contig11_92939_93436_-) or (bin_176_contig11_89769_90740_-).
- formate + GTP + H+ → dGTP + CO2 + H2O in the cytosol. RXN0-746, encoded by (bin_176_contig13_93937_94299_+) or (bin_176_contig13_92322_93794_+) or (bin_176_contig13_92087_92509_+).

Genes: bin_176_contig11_91457_92074_-, bin_176_contig11_93399_93629_-, bin_176_contig11_92052_92978_-, bin_176_contig11_92939_93436_-, bin_176_contig11_89769_90740_-, bin_176_contig13_93937_94299_+, bin_176_contig13_92322_93794_+, bin_176_contig13_92087_92509_+